One subsystem of iRS1597 (opencobra/m_model_collection), a genome-scale metabolic model of Arabidopsis thaliana: 3 reactions and 5 genes.
The model file names no subsystems; reactions are grouped by the subsystem or pathway that their identifiers have in BiGG, VMH, KEGG or MetaCyc, so a group may be only a fragment of its pathway.

1. R06940_c
   N-Cyclohexylformamide + H2O -> Formate + Cyclohexylamine  (cytoplasm)
   Genes: ILR1 or ATCES1 or ILL1

2. dicarboxylate acyl coa transferase (c6:0)
   Adipate + ATP + CoA <-> Diphosphate + Adipyl-CoA + AMP + H+  (cytoplasm)
   Genes: OPCL1

3. dicarboxylate acyl-coa dehydrogenase (c6:0)
   Adipyl-CoA + FAD <-> FADH2 + 5-Carboxy-2-pentenoyl-CoA  (cytoplasm)
   Genes: DET2

Subsystem: Caprolactam degradation